A KEGG organism pathway
Organism: Chromobacterium sp. HL1 (Prokaryotes > Bacteria > Betaproteobacteria > Neisseriales)
Projected from a reference pathway through KEGG orthologs, so not all of it need apply to this organism.
Only part of this genome's gene assignments is listed here.

Genes:
* recG (AB1Z25_17285): ATP-dependent DNA helicase RecG [K03655; EC 5.6.2.4]

Name of this pathway: Homologous recombination - Chromobacterium sp. HL1
KEGG pathway chhl03440
Class: Genetic Information Processing > Replication and repair
